Vitamin B6 metabolism in Capnocytophaga ochracea F0287
Subsystem of AGORA2 Capnocytophaga ochracea F0287, a genome-scale metabolic model of Capnocytophaga ochracea F0287, version 2.01. It holds 10 reactions and 11 genes.

1. Erythrose 4-phosphate dehydrogenase (E4PD), EC 1.2.1.72
   D-Erythrose 4-phosphate + H2O + NAD+ ⇌ 4-Phospho-D-erythronate + 2 H+ + NADH  (cytosol)
   Genes: 873517.3.1883.peg
   MetaNetX MNXR1822

2. Erythronate 4-phosphate (4per) dehydrogenase (PERD), EC 1.1.1.290
   4-Phospho-D-erythronate + NAD+ ⇌ H+ + NADH + 2-Oxo-3-hydroxy-4-phosphobutanoate  (cytosol)
   Genes: 873517.3.1937_4.peg or 873517.3.2207_4.peg or 873517.3.271_4.peg
   MetaNetX MNXR4160

3. O-Phospho-4-hydroxy-L-threonine:2-oxoglutarate aminotransferase (OHPBAT), EC 2.6.1.52
   L-glutamate + 2-Oxo-3-hydroxy-4-phosphobutanoate ⇌ 2-Oxoglutarate + O-Phospho-4-hydroxy-L-threonine  (cytosol)
   Genes: 873517.3.272.peg
   MetaNetX MNXR32039

4. NAD-dependent threonine 4-phosphate dehydrogenase (PHTHRDH), EC 1.1.1.262
   NAD+ + O-Phospho-4-hydroxy-L-threonine ⇌ 2-Amino-3-oxo-4-phosphonooxybutyrate + H+ + NADH  (cytosol)
   Genes: 873517.3.420_6.peg
   MetaNetX MNXR85368

5. 4-hydroxythreonine-4-phosphate dehydrogenase (AMOPBHL), EC 1.1.1.262
   2-Amino-3-oxo-4-phosphonooxybutyrate + H+ → 3-Amino-2-oxopropyl phosphate + CO2  (cytosol)
   Genes: HMPREF1977_RS03605
   MetaNetX MNXR85587

6. pyridoxine 5-phosphate synthase (PDX5PSYN), EC 2.6.99.2
   3-Amino-2-oxopropyl phosphate + 1-deoxy-D-xylulose 5-phosphate → 2 H2O + H+ + Pyridoxine 5-phosphate + phosphate  (cytosol)
   Genes: 873517.3.1658.peg
   MetaNetX MNXR8716

7. Pyridoxine 5-Phosphate Oxidase (PDX5PO), EC 1.4.3.5
   O2 + Pyridoxine 5-phosphate → Hydrogen peroxide + Pyridoxal 5-phosphate  (cytosol)
   Genes: 873517.3.1079.peg
   MetaNetX MNXR4138

8. 4-(phosphonooxy)threonine:NAD oxidoreductase (POTOR)
   NAD+ + O-Phospho-4-hydroxy-L-threonine ⇌ 3-Amino-2-oxopropyl phosphate + CO2 + NADH  (cytosol)
   Genes: HMPREF1977_RS03605

9. Pyridoxine biosynthesis glutamine amidotransferase (PLPS), EC 2.4.2.-
   Glyceraldehyde 3-phosphate + L-glutamine + D-ribulose 5-phosphate(2-) → L-glutamate + 3 H2O + H+ + phosphate + Pyridoxal 5-phosphate  (cytosol)
   MetaNetX MNXR79873

10. Pyridoxamine 5-Phosphate Oxidase (PYAM5POr), EC 1.4.3.5
   H2O + O2 + Pyridoxamine 5-phosphate → Hydrogen peroxide + Ammonium + Pyridoxal 5-phosphate  (cytosol)
   Genes: WP_002673663.1 or HMPREF1977_RS06435
   MetaNetX MNXR84084